Path2Models BMID000000141946: genome-scale metabolic model of Spirochaeta caldaria (strain ATCC 51460 / DSM 7334 / H1)
Generated automatically from KEGG and MetaCyc with the SuBliMinaL Toolbox for the Path2Models project (PMID 24180668). The file also holds 1548 placeholder transport steps without genes, one for each metabolite, which are not listed.

The model has 1492 reactions, 3035 metabolites and 1112 genes. Metabolites by compartment: intracellular 1501, extracellular 1501, biomass 33.
The model assigns no subsystems; reactions are grouped by the KEGG pathway of their KEGG reaction, so a group may be only a fragment of its pathway. Arrows are two-way because the pipeline did not curate directions.

Subsystems (reactions, genes):
- Reactions with no subsystem: 624, 381
- Purine metabolism: 85, 103
- Pyrimidine metabolism: 79, 73
- Glycolysis / Gluconeogenesis: 39, 59
- Arginine and proline metabolism: 39, 61
- Amino sugar and nucleotide sugar metabolism: 35, 49
- Pyruvate metabolism: 34, 56
- Glycine, serine and threonine metabolism: 31, 53
- Fatty acid biosynthesis: 29, 15
- Cysteine and methionine metabolism: 28, 34
- Phenylalanine, tyrosine and tryptophan biosynthesis: 27, 31
- Aminoacyl-tRNA biosynthesis: 26, 50
- Valine, leucine and isoleucine biosynthesis: 25, 29
- Galactose metabolism: 24, 25
- Alanine, aspartate and glutamate metabolism: 24, 48
- Pentose phosphate pathway: 23, 38
- Citrate cycle (TCA cycle): 23, 33
- Starch and sucrose metabolism: 23, 34
- Porphyrin and chlorophyll metabolism: 23, 21
- One carbon pool by folate: 22, 19
- Carbon fixation pathways in prokaryotes: 21, 45
- Fructose and mannose metabolism: 20, 27
- Methane metabolism: 19, 43
- Carbon fixation in photosynthetic organisms: 19, 34
- Glyoxylate and dicarboxylate metabolism: 18, 21
- Nicotinate and nicotinamide metabolism: 18, 18
- Lysine biosynthesis: 17, 24
- Pantothenate and CoA biosynthesis: 17, 29
- Terpenoid backbone biosynthesis: 17, 24
- Pentose and glucuronate interconversions: 16, 22
- Valine, leucine and isoleucine degradation: 15, 16
- Peptidoglycan biosynthesis: 14, 19
- Folate biosynthesis: 13, 10
- Thiamine metabolism: 12, 13
- Butanoate metabolism: 11, 23
- Histidine metabolism: 11, 19
- Glycerophospholipid metabolism: 11, 17
- Glycerolipid metabolism: 10, 15
- C5-Branched dibasic acid metabolism: 10, 22
- Riboflavin metabolism: 10, 12
- Nitrogen metabolism: 9, 16
- Vitamin B6 metabolism: 9, 8
- Biotin metabolism: 9, 8
- Glutathione metabolism: 8, 10
- Cyanoamino acid metabolism: 8, 12
- Tyrosine metabolism: 8, 6
- Phenylalanine metabolism: 8, 11
- Streptomycin biosynthesis: 8, 19
- Carotenoid biosynthesis: 8, 4
- D-Glutamine and D-glutamate metabolism: 6, 20
- Selenocompound metabolism: 6, 7
- Propanoate metabolism: 6, 7
- Benzoate degradation: 6, 3
- Steroid degradation: 6, 0
- Inositol phosphate metabolism: 5, 4
- Biosynthesis of unsaturated fatty acids: 5, 9
- Ubiquinone and other terpenoid-quinone biosynthesis: 5, 5
- Phosphonate and phosphinate metabolism: 5, 6
- Lysine degradation: 5, 1
- Taurine and hypotaurine metabolism: 4, 14
- Polyketide sugar unit biosynthesis: 4, 15
- Lipoic acid metabolism: 4, 3
- Fatty acid degradation: 3, 8
- Sulfur metabolism: 3, 6
- Glucosinolate biosynthesis: 3, 3
- D-Arginine and D-ornithine metabolism: 3, 1
- D-Alanine metabolism: 3, 6
- Sphingolipid metabolism: 3, 4
- Sesquiterpenoid and triterpenoid biosynthesis: 3, 1
- Tryptophan metabolism: 3, 2
- Xylene degradation: 3, 0
- Ascorbate and aldarate metabolism: 2, 4
- beta-Alanine metabolism: 2, 3
- Isoquinoline alkaloid biosynthesis: 2, 2
- Tropane, piperidine and pyridine alkaloid biosynthesis: 2, 4
- Butirosin and neomycin biosynthesis: 2, 2
- Arachidonic acid metabolism: 2, 1
- Chloroalkane and chloroalkene degradation: 2, 1
- Naphthalene degradation: 2, 1
- Aminobenzoate degradation: 2, 2
- Glycosphingolipid biosynthesis - ganglio series: 2, 1
- Glycosaminoglycan degradation: 2, 1
- Phenylpropanoid biosynthesis: 2, 3
- Chlorocyclohexane and chlorobenzene degradation: 2, 1
- Monoterpenoid biosynthesis: 2, 0
- Steroid biosynthesis: 2, 1
- Novobiocin biosynthesis: 1, 2
- Benzoxazinoid biosynthesis: 1, 4
- Biosynthesis of vancomycin group antibiotics: 1, 5
- Tetracycline biosynthesis: 1, 4
- Aflatoxin biosynthesis: 1, 4
- Fatty acid elongation: 1, 4
- Zeatin biosynthesis: 1, 1
- Biosynthesis of ansamycins: 1, 3
- Nitrotoluene degradation: 1, 2
- Polycyclic aromatic hydrocarbon degradation: 1, 0
- Insect hormone biosynthesis: 1, 0
- Dioxin degradation: 1, 0
- Penicillin and cephalosporin biosynthesis: 1, 1
- Retinol metabolism: 1, 1

Biomass reaction BIOMASS_REACTION: glycine + L-tyrosine zwitterion + L-aspartate(1-) + L-lysinium(1+) + L-threonine zwitterion + L-isoleucine zwitterion + L-leucine zwitterion + L-valine zwitterion + L-argininium(1+) + L-asparagine zwitterion + glutamate(1-) + L-glutamine zwitterion + L-proline + L-histidine zwitterion + L-alanine zwitterion + L-serine + L-cysteine zwitterion + L-methionine zwitterion + L-phenylalanine + L-tryptophan zwitterion + AMP + GMP(3-) + CMP + UMP(2-) + dAMP + dGMP(2-) + dCMP(2-) + dTMP + glycogen + ATP => ADP + phosphate + biomass